One subsystem of AGORA2 Escherichia coli 180050, a genome-scale metabolic model of Escherichia coli 180050, version 2.01: 23 reactions and 22 genes.

- 2 ATP + L-glutamine + H2O + Bicarbonate => 2 ADP + Carbamoyl phosphate + L-glutamate + 2 H+ + phosphate in the cytosol. Carbamoyl-Phosphate Synthase (Glutamine-Hydrolysing) (EC 6.3.5.5), encoded by 1116103.3.126_4.peg or 1116103.3.127_1.peg. Rhea 18636; KEGG R00575; MetaNetX MNXR96485.
- L-aspartate + Carbamoyl phosphate => N-Carbamoyl-L-aspartate + H+ + phosphate in the cytosol. aspartate carbamoyltransferase (EC 2.1.3.2), encoded by 1116103.3.4700_5.peg. Rhea 20016; KEGG R01397; MetaNetX MNXR96080.
- (S)-dihydroorotate + H2O <=> N-Carbamoyl-L-aspartate + H+ in the cytosol. Dihydroorotase (EC 3.5.2.3), encoded by 1116103.3.1249_6.peg. Rhea 24299; KEGG R01993; MetaNetX MNXR97428.
- ATP + L-glutamine + H2O + UTP => ADP + CTP + L-glutamate + 2 H+ + phosphate in the cytosol. CTP Synthase (Glutamine) (EC 6.3.4.2), encoded by 1116103.3.3088_19.peg. Rhea 26429; KEGG R00573; MetaNetX MNXR96945.
- (S)-dihydroorotate + Ubiquinone-8 => Orotate + Ubiquinol-8 in the cytosol. dihydoorotic acid dehydrogenase (quinone8) (EC 1.3.5.2), encoded by 1116103.3.1129_12.peg. MetaNetX MNXR68704.
- Orotate + 5-Phospho-alpha-D-ribose 1-diphosphate => Orotidine 5-phosphate + Diphosphate in the cytosol. Orotidine-5-phosphate pyrophosphate phosphoribosyltransferase (EC 2.4.2.10), encoded by 1116103.3.4059_13.peg. MetaNetX MNXR69599.
- H+ + Orotidine 5-phosphate => CO2 + UMP in the cytosol. Orotidine-5-Phosphate Decarboxylase (EC 4.1.1.23), encoded by 1116103.3.1504_14.peg. Rhea 11599; KEGG R00965; MetaNetX MNXR102190.
- (S)-dihydroorotate + Menaquinone 8 => Menaquinol 8 + Orotate in the cytosol. dihydroorotic acid (menaquinone-8) (EC 1.3.5.2), encoded by 1116103.3.1129_12.peg. MetaNetX MNXR26702.
- ATP + Uridine => ADP + H+ + UMP in the cytosol. Uridine Kinase (ATP:Uridine) (EC 2.7.1.213, 2.7.1.48), encoded by EC180050_RS12170 or WP_001295424.1 or (EC180050_RS15820 or WP_000808392.1). KEGG R00964; MetaNetX MNXR105162.
- Cytidine + dCTP => CMP + dCDP + H+ in the cytosol. cytidine kinase (dCTP:Cytidine) (EC 2.7.1.48), encoded by EC180050_RS12170 or (EC180050_RS15820 or WP_000808392.1). MetaNetX MNXR73903.
- Cytidine + dUTP => CMP + dUDP + H+ in the cytosol. cytidine kinase (dUTP:Cytidine) (EC 2.7.1.48), encoded by EC180050_RS12170 or (WP_000808392.1 or EC180050_RS15820). MetaNetX MNXR73904.
- Cytidine + dATP => CMP + dADP + H+ in the cytosol. cytidine kinase (dATP:Cytidine) (EC 2.7.1.48), encoded by EC180050_RS12170 or (EC180050_RS15820 or WP_000808392.1). MetaNetX MNXR59265.
- Cytidine + dGTP => CMP + dGDP + H+ in the cytosol. cytidine kinase (dGTP:Cytidine) (EC 2.7.1.48), encoded by EC180050_RS12170 or (EC180050_RS15820 or WP_000808392.1). MetaNetX MNXR73843.
- Cytidine + dTTP => CMP + dTDP + H+ in the cytosol. cytidine kinase (dTTP:Cytidine) (EC 2.7.1.48), encoded by EC180050_RS12170 or (EC180050_RS15820 or WP_000808392.1). MetaNetX MNXR73844.
- GTP + Uridine => GDP + H+ + UMP in the cytosol. uridine kinase (GTP:Uridine) (EC 2.7.1.48), encoded by EC180050_RS12170 or WP_001295424.1 or (EC180050_RS15820 or WP_000808392.1). KEGG R00968; MetaNetX MNXR105163.
- ITP(3-) + Uridine => H+ + IDP(3-) + UMP in the cytosol. uridine kinase (ITP:Uridine) (EC 2.7.1.48), encoded by EC180050_RS12170 or WP_001295424.1 or (EC180050_RS15820 or WP_000808392.1). KEGG R00970; MetaNetX MNXR105164.
- Uridine + UTP => H+ + UDP + UMP in the cytosol. uridine kinase (UTP:Uridine) (EC 2.7.1.48), encoded by EC180050_RS12170 or (EC180050_RS15820 or WP_000808392.1). MetaNetX MNXR73712.
- dCTP + Uridine => dCDP + H+ + UMP in the cytosol. uridine kinase (dCTP:Uridine) (EC 2.7.1.48), encoded by EC180050_RS12170 or (WP_000808392.1 or EC180050_RS15820). MetaNetX MNXR73895.
- dUTP + Uridine => dUDP + H+ + UMP in the cytosol. uridine kinase (dUTP:Uridine) (EC 2.7.1.48), encoded by EC180050_RS12170 or (WP_000808392.1 or EC180050_RS15820). MetaNetX MNXR73896.
- dATP + Uridine => dADP + H+ + UMP in the cytosol. uridine kinase (dATP:Uridine) (EC 2.7.1.48), encoded by EC180050_RS12170 or (EC180050_RS15820 or WP_000808392.1). MetaNetX MNXR59266.
- dGTP + Uridine => dGDP + H+ + UMP in the cytosol. uridine kinase (dGTP:Uridine) (EC 2.7.1.48), encoded by EC180050_RS12170 or (WP_000808392.1 or EC180050_RS15820). MetaNetX MNXR73814.
- dTTP + Uridine => dTDP + H+ + UMP in the cytosol. uridine kinase (dTTP:Uridine) (EC 2.7.1.48), encoded by EC180050_RS12170 or (WP_000808392.1 or EC180050_RS15820). MetaNetX MNXR73845.
- alpha-D-Ribose 5-phosphate + uracil <=> H2O + Pseudouridine 5-phosphate in the cytosol. yUMP synthetase (EC 4.2.1.70), encoded by (EC180050_RS13440 and EC180050_RS18045) or (EC180050_RS00785 and EC180050_RS07510 and (EC180050_RS14795 or WP_000079100.1) and (WP_000846343.1 or EC180050_RS06500) and EC180050_RS12760 and EC180050_RS06910). MetaNetX MNXR70083.

Subsystem: Pyrimidine synthesis